Glutamate metabolism (aminosugars metabolism) in an organism or community that the file does not name
Subsystem of S. cerevisiae genome-scale model (GargoyleLizy/HPC_Python_parallel_subp), a genome-scale metabolic model of an organism or community that the file does not name. It holds 21 reactions.

reaction | equation | compartment | EC | gene rule | PMID
PCM1_1: Phosphoacetylglucosamine mutase | N-acetyl-D-glucosamine 1-phosphate <-> N-acetyl-D-glucosamine 6-phosphate | c | 5.4.2.3 | - | -
GNA1: Glucosamine 6-phosphate N-acetyltransferase | acetyl-CoA + D-glucosamine 6-phosphate <-> coenzyme A + N-acetyl-D-glucosamine 6-phosphate | c | 2.3.1.4 | - | -
QRI1: UDP-N-acetylglucosamine pyrophosphorylase | N-acetyl-D-glucosamine 1-phosphate + UTP <-> diphosphate + UDP-N-acetyl-D-galactosamine | c | 2.7.7.23 | - | -
CHS3: Chitin synthase 3 | UDP-N-acetyl-D-galactosamine -> chitin + UDP | c | 2.4.1.16 | - | -
CHS2: Chitin synthase 2 | UDP-N-acetyl-D-galactosamine -> chitin + UDP | c | 2.4.1.16 | - | -
CHS1: Chitin synthase 1 | UDP-N-acetyl-D-galactosamine -> chitin + UDP | c | 2.4.1.16 | - | -
PUT2: Delta-1-pyrroline-5-carboxylate dehydrogenase, mitochondrial | L-glutamate 5-semialdehyde + NADP(+) -> glutamate + NADPH | m | 1.5.1.12 | - | -
U41_: Hypothetical enzyme | (S)-1-pyrroline-5-carboxylate + NAD(+) -> glutamate + NADH | m | - | - | -
GAD1: Glutamate decarboxylase | L-glutamate -> gamma-aminobutyrate + CO2 | c | 4.1.1.15 | - | -
UGA1: 4-aminobutyrate aminotransferase | 2-oxoglutarate + gamma-aminobutyrate -> L-glutamate + succinate semialdehyde | c | 2.6.1.19 | - | -
GDH2: NAD-specific glutamate dehydrogenase | L-glutamate + NAD(+) -> 2-oxoglutarate + NADH + NH3 | c | 1.4.1.2 | - | -
GLT1: Glutamate synthase [NADH] | 2-oxoglutarate + L-glutamine + NADH -> 2 L-glutamate + NAD(+) | c | 1.4.1.14 | - | -
GLN1: Glutamine synthetase | ATP + L-glutamate + NH3 -> ADP + L-glutamine + phosphate | c | 6.3.1.2 | - | -
GFA1: Glucosamine--fructose-6-phosphate aminotransferase [isomerizing] | beta-D-fructofuranose 6-phosphate + L-glutamine -> D-glucosamine 6-phosphate + L-glutamate | c | 2.6.1.16 | - | -
PCM1_2: Phosphoacetylglucosamine mutase | D-glucosamine 6-phosphate <-> D-glucosamine 1-phosphate | c | 5.4.2.3 | - | -
U44_: Glucosamine-6-phosphate deaminase | D-glucosamine 6-phosphate -> beta-D-fructofuranose 6-phosphate + NH3 | c | 5.3.1.10 | - | -
U42_: Glutaminase A | L-glutamine -> L-glutamate + NH3 | c | 3.5.1.2 | - | -
U43_: Glutaminase B | L-glutamine -> L-glutamate + NH3 | c | 3.5.1.2 | - | -
GDH3: NADP-specific glutamate dehydrogenase 2 | 2-oxoglutarate + NADPH + NH3 -> L-glutamate + NADP(+) | c | 1.4.1.4 | - | -
YBR006WUGA2: Succinate-semialdehyde dehydrogenase [NADP+] | NADP(+) + succinate semialdehyde -> NADPH + succinate | c | 1.2.1.16 | - | -
GDH1: NADP-specific glutamate dehydrogenase 1 | 2-oxoglutarate + NADPH + NH3 -> L-glutamate + NADP(+) | c | 1.4.1.4 | - | -